D-glucarate degradation I in an organism or community that the file does not name
Subsystem of output_orthofinder_from_HS (PaulineGHG/aucomana), a genome-scale metabolic model of an organism or community that the file does not name. It holds 4 reactions and 7 genes.

1. glucarate dehydratase (GLUCARDEHYDRA-RXN)
   D-glucarate → H2O + 5-dehydro-4-deoxy-D-glucarate  (cytosol)
   Genes: (EC042_2986) or (EC042_2985)

2. 2-dehydro-3-deoxyglucarate aldolase (KDGALDOL-RXN)
   5-dehydro-4-deoxy-D-glucarate ⇌ pyruvate + tartronate semialdehyde  (cytosol)
   Genes: EC042_3416

3. 2-hydroxy-3-oxopropionate reductase (TSA-REDUCT-RXN)
   tartronate semialdehyde + NAD(P)H + H+ → D-glycerate + NAD(P)+  (cytosol)
   Genes: (EC042_0553) or (EC042_3415)

4. glycerate kinase (GKI-RXN)
   D-glycerate + ATP → H+ + 2-phospho-D-glycerate + ADP  (cytosol)
   Genes: (EC042_0557) or (EC042_3414)

Genes: EC042_0557, EC042_3414, EC042_2986, EC042_2985, EC042_3416, EC042_0553, EC042_3415